GCF_002393265.1 (allons42/eBiota): Arginine and proline metabolism
Organism: an organism or community that the file does not name
16 reactions and 13 genes.
The model file names no subsystems; reactions are grouped by the subsystem or pathway that their identifiers have in BiGG, VMH, KEGG or MetaCyc, so a group may be only a fragment of its pathway.

- N2-Acetyl-L-ornithine + H2O → Acetate + Ornithine in the cytosol. Acetylornithine deacetylase (EC 3.5.1.16), no gene assigned.
- Carbamoyl phosphate + Ornithine ⇌ L-Citrulline + H+ + Phosphate in the cytosol. Ornithine carbamoyltransferase (EC 2.1.3.3), encoded by WP_096741863.1.
- L-Aspartate + ATP + L-Citrulline → AMP + N(omega)-(L-Arginino)succinate + H+ + Diphosphate in the cytosol. Argininosuccinate synthase (EC 6.3.4.5), encoded by WP_005230386.1.
- N(omega)-(L-Arginino)succinate ⇌ L-Arginine + Fumarate in the cytosol. Argininosuccinate lyase (EC 4.3.2.1), encoded by WP_096741958.1.
- N2-Acetyl-L-ornithine + 2-Oxoglutarate ⇌ N-Acetyl-L-glutamate 5-semialdehyde + L-Glutamate in the cytosol. Acetylornithine transaminase (EC 2.6.1.11), encoded by WP_096742155.1.
- N-Acetyl-L-glutamate 5-semialdehyde + Nicotinamide adenine dinucleotide phosphate + Phosphate ⇌ N-Acetyl-L-glutamyl 5-phosphate + H+ + Nicotinamide adenine dinucleotide phosphate - reduced in the cytosol. N-acetyl-g-glutamyl-phosphate reductase (EC 1.2.1.38), encoded by WP_096742156.1.
- Acetyl-CoA + L-Glutamate → N-Acetyl-L-glutamate + Coenzyme A + H+ in the cytosol. N-acetylglutamate synthase (EC 2.3.1.1), encoded by WP_096742157.1.
- N-Acetyl-L-glutamate + ATP → N-Acetyl-L-glutamyl 5-phosphate + ADP in the cytosol. Acetylglutamate kinase (EC 2.7.2.8), encoded by WP_081118280.1.
- ATP + L-Glutamate → ADP + L-Glutamate 5-phosphate in the cytosol. Glutamate 5-kinase (EC 2.7.2.11), encoded by WP_008376761.1.
- L-Glutamate 5-phosphate + H+ + Nicotinamide adenine dinucleotide phosphate - reduced → L-Glutamate 5-semialdehyde + Nicotinamide adenine dinucleotide phosphate + Phosphate in the cytosol. Glutamate-5-semialdehyde dehydrogenase (EC 1.2.1.41), encoded by WP_096742004.1.
- L-Glutamate 5-semialdehyde → 1-Pyrroline-5-carboxylate + H+ + H2O in the cytosol. L-glutamate 5-semialdehyde dehydratase (spontaneous), spontaneous (no gene).
- 1-Pyrroline-5-carboxylate + 2 H+ + Nicotinamide adenine dinucleotide phosphate - reduced → Nicotinamide adenine dinucleotide phosphate + L-Proline in the cytosol. Pyrroline-5-carboxylate reductase (EC 1.5.1.2), encoded by WP_086293901.1.
- 1-Pyrroline-5-carboxylate + 2 H+ + Nicotinamide adenine dinucleotide - reduced → Nicotinamide adenine dinucleotide + L-Proline in the cytosol. Pyrroline-5-carboxylate reductase(nadh) (EC 1.5.99.8), encoded by WP_086293901.1.
- 2 ATP + L-Glutamine + H2O + Bicarbonate → 2 ADP + Carbamoyl phosphate + L-Glutamate + 2 H+ + Phosphate in the cytosol. Carbamoyl-phosphate synthase (glutamine-hydrolysing) (EC 6.3.5.5), encoded by WP_005235984.1 and WP_096742688.1.
- H2O + Nicotinamide adenine dinucleotide + Succinic semialdehyde → 2 H+ + Nicotinamide adenine dinucleotide - reduced + Succinate in the cytosol. Succinate-semialdehyde dehydrogenase (NAD) (EC 1.2.1.24), encoded by WP_096742661.1.
- H2O + Nicotinamide adenine dinucleotide phosphate + Succinic semialdehyde → 2 H+ + Nicotinamide adenine dinucleotide phosphate - reduced + Succinate in the cytosol. Succinate-semialdehyde dehydrogenase (NADP) (EC 1.2.1.79), encoded by WP_096742661.1.